# Cardiolipin Biosynthesis CL(i-12:0/a-15:0/i-20:0/i-24:0) (SMP0050037, PW050945)

Organism: Homo sapiens
Category: Disease

## Steps
1. NADH + Dihydroxyacetone phosphate + Hydrogen Ion => NAD + Glycerol 3-phosphate; catalyst: Glycerol-3-phosphate dehydrogenase [NAD(+)], cytoplasmic (GPD1)
2. Isododecanoyl-CoA + Glycerol 3-phosphate => Coenzyme A + LPA(i-12:0/0:0); catalyst: Glycerol-3-phosphate acyltransferase 1, mitochondrial (GPAM)
3. LPA(i-12:0/0:0) + Anteisopentadecanoyl-CoA => Coenzyme A + PA(i-12:0/a-15:0); catalyst: 1-acyl-sn-glycerol-3-phosphate acyltransferase epsilon (AGPAT5)
4. Cytidine triphosphate + PA(i-12:0/a-15:0) => CDP-DG(i-12:0/a-15:0) + Pyrophosphate; catalyst: Phosphatidate cytidylyltransferase 2 (CDS2); EC 2.7.7.41
5. CDP-DG(i-12:0/a-15:0) + Glycerol 3-phosphate => Cytidine monophosphate + PGP(i-12:0/a-15:0); catalyst: CDP-diacylglycerol--glycerol-3-phosphate 3-phosphatidyltransferase, mitochondrial (PGS1); EC 2.7.8.5
6. Water + PGP(i-12:0/a-15:0) => PG(i-12:0/a-15:0) + Phosphate; catalyst: Phosphatidylglycerophosphatase and protein-tyrosine phosphatase 1 (PTPMT1)
7. CDP-DG(i-20:0/i-24:0) + PG(i-12:0/a-15:0) => Cytidine monophosphate + CL(i-12:0/a-15:0/i-20:0/i-24:0); catalyst: Cardiolipin synthase (CRLS1)

## Linked pathways
Glycolysis via Dihydroxyacetone phosphate

## Proteins
Phosphatidate cytidylyltransferase 2 (CDS2, O95674); Cardiolipin synthase (CRLS1, Q9UJA2); CDP-diacylglycerol--glycerol-3-phosphate 3-phosphatidyltransferase, mitochondrial (PGS1, Q32NB8); Glycerol-3-phosphate acyltransferase 1, mitochondrial (GPAM, Q9HCL2); Glycerol-3-phosphate dehydrogenase [NAD(+)], cytoplasmic (GPD1, P21695); Phosphatidylglycerophosphatase and protein-tyrosine phosphatase 1 (PTPMT1, Q8WUK0); 1-acyl-sn-glycerol-3-phosphate acyltransferase epsilon (AGPAT5, Q9NUQ2)

## Metabolites
Anteisopentadecanoyl-CoA; CDP-DG(i-12:0/a-15:0); CDP-DG(i-20:0/i-24:0); CL(i-12:0/a-15:0/i-20:0/i-24:0); Coenzyme A; Cytidine monophosphate; Cytidine triphosphate; Dihydroxyacetone phosphate; Glycerol 3-phosphate; Hydrogen Ion; Isododecanoyl-CoA; LPA(i-12:0/0:0); NAD; NADH; PA(i-12:0/a-15:0); PG(i-12:0/a-15:0); PGP(i-12:0/a-15:0); Phosphate; Pyrophosphate; Water

## Description
Cardiolipin (CL) is an important component of the inner mitochondrial membrane where it constitutes about 20% of the total lipid composition. It is essential for the optimal function of numerous enzymes that are involved in mitochondrial energy metabolism. (Wikipedia) Cardiolipin biosynthesis occurs mainly in the mitochondria, but there also exists an alternative synthesis route for CDP-diacylglycerol that takes place in the endoplasmic reticulum. This second route may supplement this pathway. All membrane-localized enzymes are coloured dark green in the image. First, dihydroxyacetone phosphate (or glycerone phosphate) from glycolysis is used by the cytosolic enzyme glycerol-3-phosphate dehydrogenase [NAD(+)] to synthesize sn-glycerol 3-phosphate. Second, the mitochondrial outer membrane enzyme glycerol-3-phosphate acyltransferase esterifies an acyl-group to the sn-1 position of sn-glycerol 3-phosphate to form 1-acyl-sn-glycerol 3-phosphate (lysophosphatidic acid or LPA). Third, the enzyme 1-acyl-sn-glycerol-3-phosphate acyltransferase converts LPA into phosphatidic acid (PA or 1,2-diacyl-sn-glycerol 3-phosphate) by esterifying an acyl-group to the sn-2 position of the glycerol backbone. PA is then transferred to the inner mitochondrial membrane to continue cardiolipin synthesis. Fourth, magnesium-dependent phosphatidate cytidylyltransferase catalyzes the conversion of PA into CDP-diacylglycerol. Fifth, CDP-diacylglycerol--glycerol-3-phosphate 3-phosphatidyltransferase synthesizes phosphatidylglycerophosphate (PGP). Sixth, phosphatidylglycerophosphatase and protein-tyrosine phosphatase dephosphorylates PGP to form phosphatidylglycerol (PG). Last, cardiolipin synthase catalyzes the synthesis of cardiolipin by transferring a phosphatidyl group from a second CDP-diacylglycerol to PG. It requires a divalent metal cation cofactor. Newly synthesized cardiolipins undergo remodeling, a process carried out by the enzyme tafazzin. A mutated tafazzin gene disrupts this post-synthetic remodeling and causes Barth syndrome (BTHS), an X-linked human disease (PMID: 16973164). BTHS patients seem to lack acyl specificity and consequently, many potential cardiolipin species can exist (PMID: 16226238).

## References
PMID 16678169, PMID 21173190, PMID 22409430, PMID 18238778, PMID 16460752, PMID 24549054, PMID 7772607, PMID 14702039, PMID 17974005